One subsystem of Skeletal Muscle ['T1(81439)'] (ACabbia/tissueModels-distance), a genome-scale metabolic model of an organism or community that the file does not name: 6 reactions and 12 genes.
The model file names no subsystems; reactions are grouped by the subsystem or pathway that their identifiers have in BiGG, VMH, KEGG or MetaCyc, so a group may be only a fragment of its pathway.

- S-adenosyl-L-homocysteine + H2O ⇌ adenosine + L-homocysteine in the cytoplasm. adenosylhomocysteinase, encoded by HGNC:343 or HGNC:344.
- 3-mercaptolactic acid + NAD(1-) ⇌ H+ + 3-mercaptopyruvate + NADH(2-) in the cytoplasm. 3-Mercaptolactate:NAD+ oxidoreductase, encoded by HGNC:21481 or HGNC:28335 or HGNC:30866 or (HGNC:6535 and HGNC:6541) or HGNC:6535 or HGNC:6541 or HGNC:6544.
- H2O + dioxygen + hydrogensulfite → hydrogen peroxide + sulfate in the mitochondrion. Sulfite:oxygen oxidoreductase Sulfur metabolism EC:1.8.3.1, encoded by HGNC:11460.
- hydrosulfide + H+ + L-serine → L-cysteine + H2O in the cytoplasm. L-Serine hydro-lyase (adding homocysteine) Glycine, serine and threonine metabolism EC:4.2.1.22, encoded by HGNC:1550.
- 2 L-cysteine + NADP(3-) ⇌ L-cystine + H+ + NADPH(4-) in the cytoplasm. NADPH:CoA-glutathione oxidoreductase EC:1.8.1.9 (EC 1.8.1.10), encoded by HGNC:12437 or HGNC:18155.
- L-cysteine + 3 H+ + sulfate ⇌ H2O + S-sulfo-L-cysteine in the cytoplasm. Formation of sulfocysteine, no gene assigned.

Subsystem: Methionine and cysteine metabolism